One subsystem of AGORA2 Salmonella enterica subsp enterica serovar Hadar str 2011K 0112, a genome-scale metabolic model of Salmonella enterica subsp enterica serovar Hadar str 2011K 0112, version 2.01: 15 reactions and 17 genes.

1. 3,4-Dihydroxy-2-butanone-4-phosphate synthase, EC 4.1.99.12
   D-ribulose 5-phosphate(2-) → 3,4-dihydroxy-2-butanone 4-phosphate + Formate + H+  (cytosol)
   Genes: 1212559.4.1416_6.peg

2. riboflavin synthase, EC 2.5.1.9
   4-(1-D-Ribitylamino)-5-aminouracil + 3,4-dihydroxy-2-butanone 4-phosphate → 6,7-Dimethyl-8-(1-D-ribityl)lumazine + 2 H2O + phosphate  (cytosol)
   Genes: 1212559.4.800_8.peg

3. riboflavin synthase, EC 2.5.1.9
   2 6,7-Dimethyl-8-(1-D-ribityl)lumazine → 4-(1-D-Ribitylamino)-5-aminouracil + Riboflavin  (cytosol)
   Genes: 1212559.4.3591_10.peg

4. CTP:riboflavin 5-phosphotransferase
   CTP + Riboflavin ⇌ CDP + FMN + H+  (cytosol)
   Genes: WP_000706464.1

5. Acid Phosphatase (FMN), EC 3.1.3.2
   FMN + H2O → phosphate + Riboflavin  (cytosol)
   Genes: WP_000985570.1 or WP_000217910.1

6. Riboflavin Kinase, EC 2.7.1.26
   ATP + Riboflavin → ADP + FMN + H+  (cytosol)
   Genes: 1212559.4.223_19_17.peg

7. FMN Adenylyltransferase, EC 2.7.7.2
   ATP + FMN + H+ → FAD + Diphosphate  (cytosol)
   Genes: 1212559.4.223_19_17.peg

8. diaminohydroxyphosphoribosylaminopryrimidine deaminase (25drapp), EC 3.5.4.26
   2,5-Diamino-6-(ribosylamino)-4-(3H)-pyrimidinone 5-phosphate + H2O + H+ → 5-Amino-6-(5-phosphoribosylamino)uracil + Ammonium  (cytosol)
   Genes: 1212559.4.799_2_5.peg

9. 5-amino-6-(5-phosphoribosylamino)uracil reductase, EC 1.1.1.193
   5-Amino-6-(5-phosphoribosylamino)uracil + H+ + NADPH → 5-Amino-6-(5-phosphoribitylamino)uracil + NADP+  (cytosol)
   Genes: 1212559.4.799_2_5.peg

10. pyrimidine phosphatase, EC 3.1.3.-
   5-Amino-6-(5-phosphoribitylamino)uracil + H2O → 4-(1-D-Ribitylamino)-5-aminouracil + phosphate  (cytosol)

11. Ferroxidase, EC 1.16.3.1
   4 Fe2+ + 4 H+ + O2 → 4 Fe3+ + 2 H2O  (cytosol)
   Genes: B388_RS0112100

12. GTP cyclohydrolase II, EC 3.5.4.25
   GTP + 3 H2O → 2,5-Diamino-6-hydroxy-4-(5-phosphoribosylamino)-pyrimidine + Formate + 2 H+ + Diphosphate  (cytosol)
   Genes: 1212559.4.2011.peg

13. diaminohydroxyphosphoribosylaminopyrimidine deaminase, EC 3.5.4.26
   2,5-Diamino-6-hydroxy-4-(5-phosphoribosylamino)-pyrimidine + H2O + H+ → 5-Amino-6-(5-phosphoribosylamino)uracil + Ammonium  (cytosol)
   Genes: B388_RS0103965 and B388_RS0103965

14. GTP diphosphokinase, EC 2.7.6.5
   ATP + GTP → AMP + Guanosine 3-diphosphate 5-triphosphate + H+  (cytosol)
   Genes: B388_RS0105650 or B388_RS0116435

15. 5-Nucleotidase (dTMP), EC 3.1.3.35, 3.1.3.5, 3.1.3.89
   H2O + NMN → phosphate + N-Ribosylnicotinamide  (cytosol)
   Genes: (B388_RS0115615 or B388_RS0104355 or B388_RS0101110) or B388_RS0119970

Subsystem: Vitamin B2 metabolism